Path2Models BMID000000142564: Cyanoamino acid metabolism
Organism: Borrelia garinii NMJW1
1 reaction and 1 gene.
The model assigns no subsystems; reactions are grouped by the KEGG pathway of their KEGG reaction, so a group may be only a fragment of its pathway. Arrows are two-way because the pipeline did not curate directions.

1. 5,10-Methylenetetrahydrofolate:glycine hydroxymethyltransferase (MNXR2619_i), EC 2.1.2.1
   (6R)-5,10-methylenetetrahydrofolate + H2O + glycine ⇌ L-serine + (6S)-5,6,7,8-tetrahydrofolate  (intracellular)
   Genes: BgCN_0621